Streptococcus_thermophilus_CNRZ1066_SEED_model (yw595/SEED): Reactions with no subsystem (part 2 of 3)
Organism: Streptococcus thermophilus CNRZ1066
470 reactions and 219 genes.

reaction | equation | compartment | EC | gene rule | PMID
rxn05373: 10-methyl-3-hydroxy-dodecanoyl-ACP hydro-lyase | 10-methyl-3-hydroxy-dodecanoyl-ACP <=> H2O + 10-methyl-trans-dodec-2-enoyl-ACP | cytosol | 4.2.1.0 | peg.1456 | -
rxn05374: 10-methyl-trans-dodec-2-enoyl-ACP:NADP+ oxidoreductase (A-specific) | NADPH + H+ + 10-methyl-trans-dodec-2-enoyl-ACP => NADP + 10-methyl-dodecanoyl-ACP | cytosol | 1.3.1.0 | GAPFILLING | -
rxn05375: 10-methyl-dodecanoyl-ACP:malonyl-[acyl-carrier-protein] C-acyltransferase (decarboxylating) | H+ + Malonyl-acyl-carrierprotein- + 10-methyl-dodecanoyl-ACP => CO2 + ACP + 12-methyl-3-oxo-tetra-decanoyl-ACP | cytosol | 2.3.1.0 | peg.1449 and peg.1454 | -
rxn05376: 12-methyl-3-oxo-tetra-decanoyl-ACP:NADP+ oxidoreductase | NADPH + H+ + 12-methyl-3-oxo-tetra-decanoyl-ACP <=> NADP + 12-methyl-3-hydroxy-tetra-decanoyl-ACP | cytosol | 1.1.1.0 | peg.1453 | -
rxn05377: 12-methyl-3-hydroxy-tetra-decanoyl-ACP hydro-lyase | 12-methyl-3-hydroxy-tetra-decanoyl-ACP <=> H2O + 12-methyl-trans-tetra-dec-2-enoyl-ACP | cytosol | 4.2.1.0 | peg.1456 | -
rxn05437: 12-methyl-trans-tetra-dec-2-enoyl-ACP:NAD+ oxidoreductase (A-specific) | NADH + H+ + 12-methyl-trans-tetra-dec-2-enoyl-ACP => NAD + 12-methyl-tetra-decanoyl-ACP | cytosol | 1.3.1.0 | GAPFILLING | -
rxn05379: 12-methyl-tetra-decanoyl-ACP:malonyl-[acyl-carrier-protein] C-acyltransferase (decarboxylating) | H+ + Malonyl-acyl-carrierprotein- + 12-methyl-tetra-decanoyl-ACP => CO2 + ACP + 14-methyl-3-oxo-hexa-decanoyl-ACP | cytosol | 2.3.1.0 | peg.1449 and peg.1454 | -
rxn05380: 14-methyl-3-oxo-hexa-decanoyl-ACP:NADP+ oxidoreductase | NADPH + H+ + 14-methyl-3-oxo-hexa-decanoyl-ACP <=> NADP + 14-methyl-3-hydroxy-hexa-decanoyl-ACP | cytosol | 1.1.1.0 | peg.1453 | -
rxn05381: 14-methyl-3-hydroxy-hexa-decanoyl-ACP hydro-lyase | 14-methyl-3-hydroxy-hexa-decanoyl-ACP <=> H2O + 14-methyl-trans-hexa-dec-2-enoyl-ACP | cytosol | 4.2.1.0 | peg.1456 | -
rxn05382: 14-methyl-trans-hexa-dec-2-enoyl-ACP:NADP+ oxidoreductase (A-specific) | NADPH + H+ + 14-methyl-trans-hexa-dec-2-enoyl-ACP => NADP + 14-methyl-hexa-decanoyl-ACP | cytosol | 1.3.1.0 | GAPFILLING | -
rxn05410: 4-methyl-3-oxo-pentanoyl-ACP:NADP+ oxidoreductase | NADPH + H+ + 4-methyl-3-oxo-pentanoyl-ACP <=> NADP + 4-methyl-3-hydroxy-pentanoyl-ACP | cytosol | 1.1.1.0 | peg.1453 | -
rxn05411: 4-methyl-3-hydroxy-pentanoyl-ACP hydro-lyase | 4-methyl-3-hydroxy-pentanoyl-ACP <=> H2O + 4-methyl-trans-pent-2-enoyl-ACP | cytosol | 4.2.1.0 | peg.1456 | -
rxn08307: CDP-diacylglycerol synthetase (n-C14:0) | CTP + 1,2-ditetradecanoyl-sn-glycerol 3-phosphate <=> PPi + CDP-1,2-ditetradecanoylglycerol | cytosol | 2.7.7.41 | peg.1855 | -
rxn09109: Phosphatidylglycerol synthase (n-C14:0) | Glycerol-3-phosphate + CDP-1,2-ditetradecanoylglycerol <=> CMP + Phosphatidylglycerophosphate ditetradecanoyl | cytosol | 2.7.8.5 | peg.325 | -
rxn09102: phosphatidylglycerol phosphate phosphatase (n-C14:0) | H2O + Phosphatidylglycerophosphate ditetradecanoyl => Phosphate + H+ + Phosphatidylglycerol ditetradecanoyl | cytosol | 3.1.3.27 | peg.89 | -
rxn08295: diacylglycerol kinase (n-C14:0) | ATP + 1,2-Diacyl-sn-glycerol ditetradecanoyl <=> ADP + 1,2-ditetradecanoyl-sn-glycerol 3-phosphate | cytosol | 2.7.1.107 | peg.130 | -
rxn10212: myristoyl-1-acylglycerol-3-phosphate O-acyltransferase | Myristoyl-CoA + 1-tetradecanoyl-sn-glycerol 3-phosphate => CoA + 1,2-ditetradecanoyl-sn-glycerol 3-phosphate | cytosol | 2.3.1.51 | peg.1385 | -
rxn05613: L-methionine S-oxide transport via ABC system | H2O [cytosol] + ATP [cytosol] + L-Methionine S-oxide [extracellular] => ADP [cytosol] + Phosphate [cytosol] + H+ [cytosol] + L-Methionine S-oxide [cytosol] | several | - | (peg.171 and peg.1807) or (peg.171 and peg.962) | -
rxn06077: L-methionine:oxidized-thioredoxin S-oxidoreductase | H2O + L-Methionine + trdox <=> L-Methionine S-oxide + trdrd | cytosol | 1.8.4.13 | (peg.1806) or (peg.382) | -
rxn05233: Ribonucleotide reductase: GDP | GDP + trdrd => H2O + dGDP + trdox | cytosol | 1.17.4.1 | peg.1564 and peg.1658 and peg.1659 | -
rxn05234: Ribonucleotide reductase: GTP | GTP + trdrd => H2O + dGTP + trdox | cytosol | 1.17.4.2 | peg.58 | -
rxn05231: Ribonucleotide reductase: ADP | ADP + trdrd => H2O + dADP + trdox | cytosol | 1.17.4.1 | peg.1564 and peg.1658 and peg.1659 | -
rxn06076: 2'-Deoxycytidine diphosphate:oxidized-thioredoxin 2'-oxidoreductase | CDP + trdrd => H2O + dCDP + trdox | cytosol | 1.17.4.1 | peg.1564 and peg.1658 and peg.1659 | -
rxn05232: Ribonucleotide reductase: ATP | ATP + trdrd => H2O + dATP + trdox | cytosol | 1.17.4.2 | peg.58 | -
rxn06075: 2'-Deoxyuridine 5'-diphosphate:oxidized-thioredoxin | UDP + trdrd => H2O + dUDP + trdox | cytosol | 1.17.4.1 | peg.1564 and peg.1658 and peg.1659 | -
rxn05236: Ribonucleotide reductase: UTP | UTP + trdrd => H2O + dUTP + trdox | cytosol | 1.17.4.2 | peg.58 | -
rxn09296: hydrogen peroxide reductase (thioredoxin) | H2O2 + trdrd => 2 H2O + trdox | cytosol | 1.11.1.- | peg.922 | -
rxn05235: Ribonucleotide reductase: CTP | CTP + trdrd => H2O + dCTP + trdox | cytosol | 1.17.4.2 | peg.58 | -
rxn01217: dCMP aminohydrolase | H2O + H+ + dCMP => NH3 + dUMP | cytosol | 3.5.4.12 | peg.502 | -
rxn01521: 5'-nucleotidase (dUMP) | H2O + dUMP => Phosphate + H+ + Deoxyuridine | cytosol | 3.1.3.5 | (peg.275) or (peg.303) | -
rxn08548: glycerol-3-phosphate acyltransferase (C14:1) | Glycerol-3-phosphate + Tetradecenoyl-ACP => ACP + 1-tetradec-7-enoyl-sn-glycerol 3-phosphate | cytosol | 2.3.1.15 | peg.1882 and peg.815 | -
rxn08085: 1-tetradec-7-enoyl-sn-glycerol 3-phosphate O-acyltransferase (n-C14:1) | Tetradecenoyl-ACP + 1-tetradec-7-enoyl-sn-glycerol 3-phosphate => ACP + 1,2-ditetradec-7-enoyl-sn-glycerol 3-phosphate | cytosol | 2.3.1.51 | peg.1385 | -
rxn08308: CDP-diacylglycerol synthetase (n-C14:1) | CTP + 1,2-ditetradec-7-enoyl-sn-glycerol 3-phosphate <=> PPi + CDP-1,2-ditetradec-7-enoylglycerol | cytosol | 2.7.7.41 | peg.1855 | -
rxn09110: Phosphatidylglycerol synthase (n-C14:1) | Glycerol-3-phosphate + CDP-1,2-ditetradec-7-enoylglycerol <=> CMP + Phosphatidylglycerophosphate ditetradec-7-enoyl | cytosol | 2.7.8.5 | peg.325 | -
rxn09103: phosphatidylglycerol phosphate phosphatase (n-C14:1) | H2O + Phosphatidylglycerophosphate ditetradec-7-enoyl => Phosphate + H+ + Phosphatidylglycerol ditetradec-7-enoyl | cytosol | 3.1.3.27 | peg.89 | -
rxn08296: diacylglycerol kinase (n-C14:1) | ATP + 1,2-Diacyl-sn-glycerol ditetradec-7-enoyl <=> ADP + 1,2-ditetradec-7-enoyl-sn-glycerol 3-phosphate | cytosol | 2.7.1.107 | peg.130 | -
rxn08546: glycerol-3-phosphate acyltransferase (C12:0) | Glycerol-3-phosphate + Dodecanoyl-ACP => ACP + 1-dodecanoyl-sn-glycerol 3-phosphate | cytosol | 2.3.1.15 | peg.1882 and peg.815 | -
rxn08083: 1-tetradecanoyl-sn-glycerol 3-phosphate O-acyltransferase (n-C12:0) | Dodecanoyl-ACP + 1-dodecanoyl-sn-glycerol 3-phosphate => ACP + 1,2-didodecanoyl-sn-glycerol 3-phosphate | cytosol | 2.3.1.51 | peg.1385 | -
rxn08306: CDP-diacylglycerol synthetase (n-C12:0) | CTP + 1,2-didodecanoyl-sn-glycerol 3-phosphate <=> PPi + CDP-1,2-didodecanoylglycerol | cytosol | 2.7.7.41 | peg.1855 | -
rxn09108: Phosphatidylglycerol synthase (n-C12:0) | Glycerol-3-phosphate + CDP-1,2-didodecanoylglycerol <=> CMP + Phosphatidylglycerophosphate didodecanoyl | cytosol | 2.7.8.5 | peg.325 | -
rxn09101: phosphatidylglycerol phosphate phosphatase (n-C14:0) | H2O + Phosphatidylglycerophosphate didodecanoyl => Phosphate + H+ + Phosphatidylglycerol didodecanoyl | cytosol | 3.1.3.27 | peg.89 | -
rxn08294: diacylglycerol kinase (n-C12:0) | ATP + 1,2-Diacyl-sn-glycerol didodecanoyl <=> ADP + 1,2-didodecanoyl-sn-glycerol 3-phosphate | cytosol | 2.7.1.107 | peg.130 | -
rxn05202: Xanthine ion-coupled transport | H+ [extracellular] + XAN [extracellular] <=> H+ [cytosol] + XAN [cytosol] | several | 2.A.40.-.- | peg.282 and peg.284 | -
rxn05536: Dipeptide transport via ABC system (met-ala) | H2O [cytosol] + ATP [cytosol] + met-L-ala-L [extracellular] => ADP [cytosol] + Phosphate [cytosol] + H+ [cytosol] + met-L-ala-L [cytosol] | several | 3.A.1.5.- | (peg.1298) or (peg.1706 and peg.1707 and peg.1708 and peg.1709 and peg.1710 and peg.1711 and peg.1712 and peg.1713 and peg.1714) or (peg.674 and peg.675 and peg.676 and peg.677 and peg.678 and peg.679 and peg.681 and peg.682 and peg.683) or (peg.929 and peg.930) | -
rxn12636: aminopeptidase | H2O + H+ + met-L-ala-L <=> L-Alanine + L-Methionine | cytosol | - | (peg.1256) or (peg.503) | -
rxn12644: aminopeptidase | H2O + ala-L-Thr-L <=> L-Alanine + L-Threonine | cytosol | - | (peg.1256) or (peg.503) | -
rxn12643: aminopeptidase | H2O + Ala-Leu <=> L-Alanine + L-Leucine | cytosol | 3.4.13.18 | (peg.1256) or (peg.503) | -
rxn12642: aminopeptidase | H2O + Ala-His <=> L-Alanine + L-Histidine | cytosol | 3.4.13.18 | (peg.1256) or (peg.503) | -
rxn12639: aminopeptidase | H2O + Ala-Gln <=> L-Alanine + L-Glutamine | cytosol | 3.4.13.18 | (peg.1256) or (peg.503) | -
rxn12641: aminopeptidase | H2O + L-alanylglycine <=> Glycine + L-Alanine | cytosol | 3.4.13.18 | (peg.1256) or (peg.503) | -
rxn12847: Gly-Try aminopeptidase | H2O + Gly-Tyr <=> Glycine + L-Tyrosine | cytosol | 3.4.11.2 | (peg.1256) or (peg.503) | -
rxn12846: Gly-Phe aminopeptidase | H2O + Gly-Phe <=> Glycine + L-Phenylalanine | cytosol | 3.4.11.2 | (peg.1256) or (peg.503) | -
rxn12637: aminopeptidase | H2O + gly-asp-L <=> Glycine + L-Aspartate | cytosol | 3.4.13.18 | (peg.1256) or (peg.503) | -
rxn10537: glycine reversible transport via sodium symport | Glycine [extracellular] + Na+_Na [extracellular] <=> Glycine [cytosol] + Na+_Na [cytosol] | several | - | peg.358 | -
rxn12845: Gly-Leu aminopeptidase | H2O + Gly-Leu <=> Glycine + L-Leucine | cytosol | 3.4.11.2 | (peg.1256) or (peg.503) | -
rxn12635: aminopeptidase | H2O + Gly-Met <=> Glycine + L-Methionine | cytosol | 3.4.13.18 | (peg.1256) or (peg.503) | -
rxn12844: Gly-Cys aminopeptidase | H2O + Gly-Cys <=> Glycine + L-Cysteine | cytosol | 3.4.11.2 | (peg.1256) or (peg.503) | -
rxn12634: aminopeptidase | H2O + gly-glu-L <=> L-Glutamate + Glycine | cytosol | - | (peg.1256) or (peg.503) | -
rxn12640: aminopeptidase | H2O + ala-L-glu-L <=> L-Glutamate + L-Alanine | cytosol | - | (peg.1256) or (peg.503) | -
rxn02339: 4-Hydroxy-L-glutamate:2-oxoglutarate aminotransferase | 2-Oxoglutarate + 4-Hydroxy-L-glutamate <=> L-Glutamate + 4-Hydroxy-2-oxoglutarate | cytosol | 2.6.1.23 | (peg.1216) or (peg.1300) or (peg.1810) or (peg.912) | -
rxn01210: 10-Formyltetrahydrofolate:L-glutamate ligase (ADP-forming) | ATP + L-Glutamate + 10-Formyltetrahydrofolate => ADP + Phosphate + H+ + 10-Formyl-THF-L-glutamate | cytosol | 6.3.2.12 | (peg.1245) or (peg.1601) | -
rxn12633: aminopeptidase | H2O + ala-L-asp-L <=> L-Alanine + L-Aspartate | cytosol | 3.4.13.18 | (peg.1256) or (peg.503) | -
rxn02286: UDP-N-acetylmuramate:L-alanine ligase (ADP-forming) | ATP + L-Alanine + UDP-MurNAc => ADP + Phosphate + H+ + UDP-N-acetylmuramoyl-L-alanine | cytosol | 6.3.2.8 | peg.620 | -
rxn02008: UDP-N-acetylmuramoyl-L-alanine:D-glutamate ligase(ADP-forming) | ATP + D-Glutamate + UDP-N-acetylmuramoyl-L-alanine => ADP + Phosphate + H+ + UDP-N-acetylmuramoyl-L-alanyl-D-glutamate | cytosol | 6.3.2.9 | peg.748 | -
rxn00272: L-Alanine:glyoxylate aminotransferase | L-Alanine + Glyoxalate <=> Pyruvate + Glycine | cytosol | 2.6.1.44 | GAPFILLING | -
rxn05226: Glucose-phosphotransferase (PTS) system | D-Glucose [extracellular] + Phosphoenolpyruvate [cytosol] <=> Pyruvate [cytosol] + D-glucose-6-phosphate [cytosol] | several | - | peg.1848 and peg.1653 and peg.1652 | -
rxn05560: D-fructose transport via PEP:Pyr PTS | Phosphoenolpyruvate [cytosol] + D-Fructose [extracellular] <=> Pyruvate [cytosol] + D-fructose-1-phosphate [cytosol] | several | - | peg.1594 and peg.1598 and peg.1653 and peg.1652 | -
rxn02005: trehalose transport via PEP:Pyr PTS | Phosphoenolpyruvate [cytosol] + TRHL [extracellular] <=> Pyruvate [cytosol] + Trehalose 6-phosphate [cytosol] | several | 2.7.1.69 | peg.1405 and peg.1406 and peg.1407 and peg.1653 and peg.1652 | -
rxn05610: D-mannose transport via PEP:Pyr PTS | Phosphoenolpyruvate [cytosol] + D-Mannose [extracellular] <=> Pyruvate [cytosol] + D-mannose-6-phosphate [cytosol] | several | - | peg.1084 and peg.1085 and peg.1086 and peg.1653 and peg.1652 | -
rxn05655: sucrose transport via PEP:Pyr PTS | Phosphoenolpyruvate [cytosol] + Sucrose [extracellular] <=> Pyruvate [cytosol] + 6-Phosphosucrose [cytosol] | several | - | peg.496 and peg.1653 and peg.1652 | -
rxn05607: maltose transport via PEP:Pyr PTS | Phosphoenolpyruvate [cytosol] + Maltose [extracellular] <=> Pyruvate [cytosol] + maltose-6-phosphate [cytosol] | several | - | peg.1848 and peg.1653 and peg.1652 | -
rxn00745: Phosphoenolpyruvate:glycerone phosphotransferase | Phosphoenolpyruvate + Glycerone <=> Pyruvate + Glycerone-phosphate | cytosol | 2.7.1.121 | peg.1653 and peg.1652 | -
rxn05485: N-Acetyl-D-glucosamine transport via PEP:Pyr PTS | Phosphoenolpyruvate [cytosol] + N-Acetyl-D-glucosamine [extracellular] <=> Pyruvate [cytosol] + N-Acetyl-D-glucosamine 6-phosphate [cytosol] | several | - | peg.1653 and peg.1652 | -
rxn05567: Galactitol transport via PEP:Pyr PTS | Phosphoenolpyruvate [cytosol] + Dulcose [extracellular] <=> Pyruvate [cytosol] + Galactitol 1-phosphate [cytosol] | several | - | peg.1653 and peg.1652 | -
rxn10175: Fructose transport via PEP:Pyr PTS (f6p generating) | Phosphoenolpyruvate [cytosol] + D-Fructose [extracellular] <=> Pyruvate [cytosol] + D-fructose-6-phosphate [cytosol] | several | - | peg.1653 and peg.1652 | -
rxn05569: D-glucosamine transport via PEP:Pyr PTS | Phosphoenolpyruvate [cytosol] + GLUM [extracellular] <=> Pyruvate [cytosol] + D-Glucosamine phosphate [cytosol] | several | - | peg.1653 and peg.1652 | -
rxn10183: N-acetyl-D-mannosamine transport via PTS | Phosphoenolpyruvate [cytosol] + N-Acetyl-D-mannosamine [extracellular] <=> Pyruvate [cytosol] + N-Acetylmannosamine 6-phosphate [cytosol] | several | - | peg.1653 and peg.1652 | -
rxn05617: mannitol transport via PEP:Pyr PTS | Phosphoenolpyruvate [cytosol] + D-Mannitol [extracellular] <=> Pyruvate [cytosol] + D-mannitol-1-phosphate [cytosol] | several | - | peg.1653 and peg.1652 | -
rxn10184: D-sorbitol transport via PEP:Pyr PTS | Phosphoenolpyruvate [cytosol] + Sorbitol [extracellular] <=> Pyruvate [cytosol] + Sorbitol 6-phosphate [cytosol] | several | - | peg.1653 and peg.1652 | -
rxn01870: D-Fructose 1-phosphate D-glyceraldehyde-3-phosphate-lyase | D-fructose-1-phosphate <=> Glycerone-phosphate + D-Glyceraldehyde | cytosol | 4.1.2.13 | peg.1415 | -
rxn02988: quinolinate synthase | Glycerone-phosphate + Iminoaspartate => 2 H2O + Phosphate + H+ + Quinolinate | cytosol | 2.5.1.72 | GAPFILLING | -
rxn02402: Nicotinate-nucleotide:pyrophosphate phosphoribosyltransferase | 2 H+ + PRPP + Quinolinate => CO2 + PPi + Nicotinate ribonucleotide | cytosol | 2.4.2.19 | GAPFILLING | -
rxn02400: Nicotinate D-ribonucleotide phosphohydrolase | H2O + Nicotinate ribonucleotide => Phosphate + H+ + Nicotinate D-ribonucleoside | cytosol | 3.1.3.5 | (peg.275) or (peg.303) | -
rxn01647: Nicotinate D-ribonucleoside:orthophosphate ribosyltransferase | Phosphate + Nicotinate D-ribonucleoside <=> Niacin + Ribose 1-phosphate | cytosol | 2.4.2.1 | (peg.768) or (peg.771) | -
rxn01646: N-Ribosylnicotinamide:orthophosphate ribosyltransferase | Phosphate + N-Ribosylnicotinamide <=> Nicotinamide + Ribose 1-phosphate | cytosol | 2.4.2.1 | (peg.768) or (peg.771) | -
rxn01977: alpha-D-Glucose 6-phosphate ketol-isomerase | D-glucose-6-phosphate <=> beta-D-Glucose 6-phosphate | cytosol | 5.1.3.15 | peg.1851 | -
rxn09992: Salicin 6-phosphate glucohydrolase | H2O + Salicin-6P <=> D-glucose-6-phosphate + Saligenin | cytosol | 3.2.1.86 | (peg.1804 and peg.1805) or (peg.658 and peg.659 and peg.660) | -
rxn00608: 6-Phospho-beta-D-glucosyl-(1,4)-D-gluxose glucohydrolase | H2O + cellobiose 6-phoshate <=> D-Glucose + D-glucose-6-phosphate | cytosol | 3.2.1.86 | (peg.1804 and peg.1805) or (peg.658 and peg.659 and peg.660) | -
rxn08126: Amylomaltase (maltotriose) | Maltose + Amylotriose <=> D-Glucose + Maltotetraose | cytosol | 2.4.1.25, 2.4.1.8, 3.2.1.20 | peg.448 | -
rxn08127: Amylomaltase (maltotetraose) | Maltose + Maltotetraose <=> D-Glucose + Maltopentaose | cytosol | 2.4.1.25, 2.4.1.8, 3.2.1.20 | peg.448 | -
rxn08128: Amylomaltase (maltopentaose) | Maltose + Maltopentaose <=> D-Glucose + Maltohexaose | cytosol | 2.4.1.25, 2.4.1.8, 3.2.1.20 | peg.448 | -
rxn08129: Amylomaltase (maltohexaose) | Maltose + Maltohexaose <=> D-Glucose + Maltoheptaose | cytosol | 2.4.1.25 | peg.448 | -
rxn08943: Maltodextrin phosphorylase (maltoheptaose) | Phosphate + H+ + Maltoheptaose <=> Glucose-1-phosphate + Maltohexaose | cytosol | - | peg.447 | -
rxn00704: alpha-D-Glucose 1-phosphate 1,6-phosphomutase | Glucose-1-phosphate <=> D-glucose-6-phosphate | cytosol | 5.4.2.5 | peg.1099 | -
rxn08025: Arbutin 6-phosphate glucohydrolase | H2O + Arbutin-6P <=> D-glucose-6-phosphate + Quinol | cytosol | 3.2.1.86 | (peg.1804 and peg.1805) or (peg.658 and peg.659 and peg.660) | -
rxn08941: Maltodextrin phosphorylase (maltopentaose) | Phosphate + H+ + Maltopentaose <=> Glucose-1-phosphate + Maltotetraose | cytosol | - | peg.447 | -
rxn08942: Maltodextrin phosphorylase (maltohexaose) | Phosphate + H+ + Maltohexaose <=> Glucose-1-phosphate + Maltopentaose | cytosol | - | peg.447 | -
rxn05740: cpd00155 phosphorylase | Phosphate + H+ + Glycogen <=> Glucose-1-phosphate + glycogen(n-1) | cytosol | - | peg.447 | -
rxn00650: membrane alanyl aminopeptidase | H2O + Cys-Gly <=> Glycine + L-Cysteine | cytosol | 3.4.11.2 | (peg.1256) or (peg.503) | -
rxn12646: aminopeptidase | H2O + Gly-Gln <=> Glycine + L-Glutamine | cytosol | 3.4.13.18 | (peg.1256) or (peg.503) | -
rxn12645: aminopeptidase | H2O + gly-asn-L <=> Glycine + L-Asparagine | cytosol | - | (peg.1256) or (peg.503) | -
rxn00414: Carbon-dioxide:L-glutamine amido-ligase (ADP-forming, | H2O + 2 ATP + L-Glutamine + H2CO3 => 2 ADP + Phosphate + L-Glutamate + H+ + Carbamoylphosphate | cytosol | 6.3.5.5 | peg.1460 and peg.1461 | -
rxn01018: Carbamoyl-phosphate:L-aspartate carbamoyltransferase | L-Aspartate + Carbamoylphosphate => Phosphate + 2 H+ + N-Carbamoyl-L-aspartate | cytosol | 2.1.3.2 | peg.1459 | -
rxn01465: (S)-Dihydroorotate amidohydrolase | H2O + S-Dihydroorotate <=> H+ + N-Carbamoyl-L-aspartate | cytosol | 3.5.2.3 | peg.565 | -
rxn05144 | L-Glutamine + Glyceraldehyde3-phosphate + D-Ribulose5-phosphate => 3 H2O + Phosphate + Pyridoxal phosphate + L-Glutamate + 2 H+ | cytosol | - | GAPFILLING | -
rxn09310: thiazole phosphate synthesis | ATP + L-Tyrosine + L-Cysteine + 1-deoxy-D-xylulose5-phosphate => H2O + CO2 + PPi + AMP + L-Alanine + 4-Methyl-5--2-phosphoethyl-thiazole + 4-Hydroxy-benzylalcohol | cytosol | - | peg.780 | -
rxn00338: L-aspartate oxidase | O2 + L-Aspartate => H2O2 + H+ + Iminoaspartate | cytosol | 1.4.3.16 | GAPFILLING | -
rxn00346: L-Aspartate 1-carboxy-lyase | L-Aspartate + H+ => CO2 + beta-Alanine | cytosol | 4.1.1.15 | GAPFILLING | -
rxn01791: (R)-Pantoate:beta-alanine ligase (AMP-forming) | ATP + beta-Alanine + Pantoate => PPi + AMP + PAN | cytosol | 6.3.2.1 | GAPFILLING | -
rxn00347: L-Aspartate ammonia-lyase | L-Aspartate <=> NH3 + Fumarate | cytosol | 4.3.1.1 | GAPFILLING | -
rxn05243: Branched chain amino acid:H+ symporter (Leucine) | H+ [extracellular] + L-Leucine [extracellular] <=> H+ [cytosol] + L-Leucine [cytosol] | several | - | peg.383 | -
rxn05209: Proton sodium antiport | H+ [cytosol] + Na+_Na [extracellular] <=> H+ [extracellular] + Na+_Na [cytosol] | several | - | peg.1817 | -
rxn05155: L-Glutamine-ABC transport | H2O [cytosol] + ATP [cytosol] + L-Glutamine [extracellular] => ADP [cytosol] + Phosphate [cytosol] + L-Glutamine [cytosol] + H+ [cytosol] | several | 3.6.3.21, 7.4.2.1 | (peg.1010 and peg.1013) or (peg.1010 and peg.1520) or (peg.1013 and peg.1017) or (peg.1013 and peg.118) or (peg.1017 and peg.1520) or (peg.118 and peg.1520) | -
rxn05537: Dipeptide transport via ABC system (gly-asp) | H2O [cytosol] + ATP [cytosol] + gly-asp-L [extracellular] => ADP [cytosol] + Phosphate [cytosol] + H+ [cytosol] + gly-asp-L [cytosol] | several | 3.6.3.23 | (peg.1298) or (peg.1706 and peg.1707 and peg.1708 and peg.1709 and peg.1710 and peg.1711 and peg.1712 and peg.1713 and peg.1714) or (peg.674 and peg.675 and peg.676 and peg.677 and peg.678 and peg.679 and peg.681 and peg.682 and peg.683) or (peg.929 and peg.930) | -
rxn10343: Mercury (Hg+2) ABC transporter | H2O [cytosol] + ATP [cytosol] + Hg2+ [cytosol] => ADP [cytosol] + Phosphate [cytosol] + H+ [cytosol] + Hg2+ [extracellular] | several | - | peg.1361 | -
rxn05168: L-Valine-ABC transport | H2O [cytosol] + ATP [cytosol] + L-Valine [extracellular] => ADP [cytosol] + Phosphate [cytosol] + H+ [cytosol] + L-Valine [cytosol] | several | 3.6.3.22 | peg.1304 and peg.1305 and peg.1306 and peg.1307 and peg.1308 | -
rxn05669: L-valine transport in via proton symport | H+ [extracellular] + L-Valine [extracellular] <=> H+ [cytosol] + L-Valine [cytosol] | several | - | peg.383 | -
rxn05544: Dipeptide transport via ABC system (ala-leu) | H2O [cytosol] + ATP [cytosol] + Ala-Leu [extracellular] => ADP [cytosol] + Phosphate [cytosol] + H+ [cytosol] + Ala-Leu [cytosol] | several | 3.6.3.23, 3.A.1.5.- | (peg.1298) or (peg.1706 and peg.1707 and peg.1708 and peg.1709 and peg.1710 and peg.1711 and peg.1712 and peg.1713 and peg.1714) or (peg.674 and peg.675 and peg.676 and peg.677 and peg.678 and peg.679 and peg.681 and peg.682 and peg.683) or (peg.929 and peg.930) | -
rxn05181: Betaine-ABC transport | H2O [cytosol] + ATP [cytosol] + BET [extracellular] => ADP [cytosol] + Phosphate [cytosol] + H+ [cytosol] + BET [cytosol] | several | 3.A.1.12.- | peg.32 and peg.33 and peg.34 and peg.35 | -
rxn00303: ATP:GTP 3'-pyrophosphotransferase | ATP + GTP <=> AMP + Guanosine 5'-triphosphate,3'-diphosphate | cytosol | 2.7.6.5 | (peg.1565) or (peg.777) | -
rxn05616: magnesium transport in/out via permease (no H+) | Mg_Mg [extracellular] => Mg_Mg [cytosol] | several | 1.A.35.-.- | peg.1391 and peg.510 | -
rxn05425: 10-methyl-undecanoyl-ACP:malonyl-[acyl-carrier-protein] C-acyltransferase (decarboxylating) | H+ + Malonyl-acyl-carrierprotein- + 10-methyl-undecanoyl-ACP => CO2 + ACP + 12-methyl-3-oxo-tridecanoyl-ACP | cytosol | 2.3.1.0 | peg.1449 and peg.1454 | -
rxn05426: 12-methyl-3-oxo-tridecanoyl-ACP:NADP+ oxidoreductase | NADPH + H+ + 12-methyl-3-oxo-tridecanoyl-ACP <=> NADP + 12-methyl-3-hydroxy-tridecanoyl-ACP | cytosol | 1.1.1.0 | peg.1453 | -
rxn05427: 12-methyl-3-hydroxy-tridecanoyl-ACP hydro-lyase | 12-methyl-3-hydroxy-tridecanoyl-ACP <=> H2O + 12-methyl-trans-tridec-2-enoyl-ACP | cytosol | 4.2.1.0 | peg.1456 | -
rxn02186: 2,3-Dihydroxy-3-methylbutanoate:NADP+ oxidoreductase (isomerizing) | NADPH + H+ + ALCTT <=> NADP + 2,3-Dihydroxy-isovalerate | cytosol | 1.1.1.86 | peg.1267 | -
rxn12848: Gly-Cys ABC transporters | H2O [cytosol] + ATP [cytosol] + Gly-Cys [extracellular] => ADP [cytosol] + Phosphate [cytosol] + Gly-Cys [cytosol] | several | 3.A.1.5.- | (peg.1298) or (peg.1706 and peg.1707 and peg.1708 and peg.1709 and peg.1710 and peg.1711 and peg.1712 and peg.1713 and peg.1714) or (peg.674 and peg.675 and peg.676 and peg.677 and peg.678 and peg.679 and peg.681 and peg.682 and peg.683) or (peg.929 and peg.930) | -
rxn00369: GTP:cytidine 5'-phosphotransferase | GTP + Cytidine <=> GDP + CMP | cytosol | 2.7.1.48 | peg.1648 | -
rxn05614: L-methionine R-oxide transport via ABC system | H2O [cytosol] + ATP [cytosol] + L-methionine R-oxide [extracellular] => ADP [cytosol] + Phosphate [cytosol] + H+ [cytosol] + L-methionine R-oxide [cytosol] | several | - | (peg.171 and peg.1807) or (peg.171 and peg.962) | -
rxn05161: L-Leucine-ABC transport | H2O [cytosol] + ATP [cytosol] + L-Leucine [extracellular] => ADP [cytosol] + Phosphate [cytosol] + H+ [cytosol] + L-Leucine [cytosol] | several | 3.6.3.22 | peg.1304 and peg.1305 and peg.1306 and peg.1307 and peg.1308 | -
rxn08547: glycerol-3-phosphate acyltransferase (C14:0) | Glycerol-3-phosphate + Myristoyl-ACP => ACP + 1-tetradecanoyl-sn-glycerol 3-phosphate | cytosol | 2.3.1.15 | peg.1882 and peg.815 | -
rxn03406: Undecaprenyl-diphospho-N-acetylmuramoyl-(N-acetylglucosamine)- | ATP + NH3 + Undecaprenyl-diphospho-N-acetylmuramoyl-(N-acetylglucosamine)-L-alanyl-D-glutamyl-L-lysyl-D-alanyl-D-alanine => ADP + Phosphate + H+ + Undecaprenyl-diphospho-N-acetylmuramoyl-(N-acetylglucosamine)-L-alanyl-D-glutaminyl-L-lysyl-D-alanyl-D-alanine | cytosol | 6.3.1.2 | peg.696 | -
rxn10322: isopentadecanoyl-lipoteichoic acid synthesis (n=24), unlinked, D-alanine substituted | 24 ATP + 24 D-Alanine + Isopentadecanoyllipoteichoic acid (n=24), linked, unsubstituted => 24 PPi + 24 AMP + Isopentadecanoyllipoteichoic acid (n=24), linked, D-alanine substituted | cytosol | - | peg.985 | -
rxn07584: ATP:lipoate adenylyltransferase | ATP + H+ + Lipoate <=> PPi + Lipoyl-AMP | cytosol | 2.7.7.63 | peg.444 | -
rxn08976: NADH dehydrogenase (demethylmenaquinone-8 & 0 protons) | NADH + H+ + 2-Demethylmenaquinone 8 => NAD + 2-Demethylmenaquinol 8 | cytosol | 1.6.5.2, 1.6.5.3 | peg.395 | -
rxn03483: 2',3'-Cyclic GMP 3'-nucleotidohydrolase | H2O + 2',3'-Cyclic GMP => Gp | cytosol | 3.1.4.16 | peg.1437 and peg.1438 and peg.1439 and peg.1440 | -
rxn05542: Dipeptide transport via ABC system (ala-gly) | H2O [cytosol] + ATP [cytosol] + L-alanylglycine [extracellular] => ADP [cytosol] + Phosphate [cytosol] + H+ [cytosol] + L-alanylglycine [cytosol] | several | 3.6.3.23, 3.A.1.5.- | (peg.1298) or (peg.1706 and peg.1707 and peg.1708 and peg.1709 and peg.1710 and peg.1711 and peg.1712 and peg.1713 and peg.1714) or (peg.674 and peg.675 and peg.676 and peg.677 and peg.678 and peg.679 and peg.681 and peg.682 and peg.683) or (peg.929 and peg.930) | -
rxn05229: NCAIR synthetase and NCAIR mutase | ATP + H2CO3 + AIR => ADP + Phosphate + H+ + 5'-Phosphoribosyl-4-carboxy-5-aminoimidazole | cytosol | - | peg.828 and peg.829 | -
rxn10042: ATP synthase (four protons for one ATP) | ADP [cytosol] + Phosphate [cytosol] + 4 H+ [extracellular] <=> H2O [cytosol] + ATP [cytosol] + 3 H+ [cytosol] | several | 3.6.3.14, 7.1.2.2 | peg.224 and peg.225 and peg.226 and peg.227 and peg.228 and peg.229 and peg.230 and peg.231 | -
rxn01343: ATP:Sedoheptulose 7-phosphate 1-phosphotransferase | ATP + Sedoheptulose7-phosphate <=> ADP + Sedoheptulose 1,7-bisphosphate | cytosol | 2.7.1.11 | peg.1228 | -
rxn10011: acyl-CoA dehydrogenase (octanoyl-CoA) | NADH + H+ + (2E)-Octenoyl-CoA => NAD + Octanoyl-CoA | cytosol | 1.3.99.3 | peg.354 | -
rxn05421: 8-methyl-nonanoyl-ACP:malonyl-[acyl-carrier-protein] C-acyltransferase (decarboxylating) | H+ + Malonyl-acyl-carrierprotein- + 8-methyl-nonanoyl-ACP => CO2 + ACP + 10-methyl-3-oxo-undecanoyl-ACP | cytosol | 2.3.1.0 | peg.1449 and peg.1454 | -
rxn05422: 10-methyl-3-oxo-undecanoyl-ACP:NADP+ oxidoreductase | NADPH + H+ + 10-methyl-3-oxo-undecanoyl-ACP <=> NADP + 10-methyl-3-hydroxy-undecanoyl-ACP | cytosol | 1.1.1.0 | peg.1453 | -
rxn05423: 10-methyl-3-hydroxy-undecanoyl-ACP hydro-lyase | 10-methyl-3-hydroxy-undecanoyl-ACP <=> H2O + 10-methyl-trans-undec-2-enoyl-ACP | cytosol | 4.2.1.0 | peg.1456 | -
rxn03446: O-Phospho-4-hydroxy-L-threonine phospho-lyase (adding water) | H2O + 4-(Phosphonooxy)-threonine => Phosphate + H+ + 4-Hydroxy-L-threonine | cytosol | 4.2.3.1 | peg.1274 | -
rxn03975: FMNH2:NADP+ oxidoreductase | NADPH + FMN + H+ => NADP + FMNH2 | cytosol | 1.5.1.29 | peg.899 | -
rxn05145: Orthophosphate-ABC transport | H2O [cytosol] + ATP [cytosol] + Phosphate [extracellular] <=> ADP [cytosol] + 2 Phosphate [cytosol] + H+ [cytosol] | several | 3.6.3.27, 3.A.1.7.-, 7.3.2.1 | peg.374 and peg.375 and peg.377 and peg.378 and peg.376 | -
rxn05460: 3-Oxooctodecanoyl-ACP:malonyl-[acyl-carrier-protein] C-acyltransferase (decarboxylating) | H+ + hexadecanoyl-acp + Malonyl-acyl-carrierprotein- => CO2 + ACP + 3-Oxooctodecanoyl-ACP | cytosol | 2.3.1.0 | peg.1449 and peg.1454 | -
rxn05461: 3-Hydroxyoctodecanoyl-ACP:NADP+ oxidoreductase | NADPH + H+ + 3-Oxooctodecanoyl-ACP <=> NADP + 3-Hydroxyoctodecanoyl-ACP | cytosol | 1.1.1.0 | peg.1453 | -
rxn05462: trans-Octodec-2-enoyl-ACP hydro-lyase | 3-Hydroxyoctodecanoyl-ACP <=> H2O + trans-Octodec-2-enoyl-ACP | cytosol | 4.2.1.0 | peg.1456 | -
rxn05555: iron (II) transport via ABC system | H2O [cytosol] + ATP [cytosol] + Fe2+ [extracellular] => ADP [cytosol] + Phosphate [cytosol] + H+ [cytosol] + Fe2+ [cytosol] | several | - | peg.120 | -
rxn05535: Dipeptide transport via ABC system (gly-met) | H2O [cytosol] + ATP [cytosol] + Gly-Met [extracellular] => ADP [cytosol] + Phosphate [cytosol] + H+ [cytosol] + Gly-Met [cytosol] | several | 3.6.3.23, 3.A.1.5.- | (peg.1298) or (peg.1706 and peg.1707 and peg.1708 and peg.1709 and peg.1710 and peg.1711 and peg.1712 and peg.1713 and peg.1714) or (peg.674 and peg.675 and peg.676 and peg.677 and peg.678 and peg.679 and peg.681 and peg.682 and peg.683) or (peg.929 and peg.930) | -
rxn10316: palmitoyl-lipoteichoic acid synthesis (n=24), unlinked, D-alanine substituted | 24 ATP + 24 D-Alanine + Palmitoyllipoteichoic acid (n=24), linked, unsubstituted => 24 PPi + 24 AMP + Palmitoyllipoteichoic acid (n=24), linked, D-alanine substituted | cytosol | - | peg.985 | -
rxn05197: Uracil ion-coupled transport | H+ [extracellular] + Uracil [extracellular] <=> H+ [cytosol] + Uracil [cytosol] | several | 2.A.40.-.- | peg.1342 | -
rxn05413: 4-methyl-pentanoyl-ACP:malonyl-[acyl-carrier-protein] C-acyltransferase (decarboxylating) | H+ + Malonyl-acyl-carrierprotein- + 4-methyl-pentanoyl-ACP => CO2 + ACP + 6-methyl-3-oxo-heptanoyl-ACP | cytosol | 2.3.1.0 | peg.1449 and peg.1454 | -
rxn05414: 6-methyl-3-oxo-heptanoyl-ACP:NADP+ oxidoreductase | NADPH + H+ + 6-methyl-3-oxo-heptanoyl-ACP <=> NADP + 6-methyl-3-hydroxy-heptanoyl-ACP | cytosol | 1.1.1.0 | peg.1453 | -
rxn05415: 6-methyl-3-hydroxy-heptanoyl-ACP hydro-lyase | 6-methyl-3-hydroxy-heptanoyl-ACP <=> H2O + 6-methyl-trans-hept-2-enoyl-ACP | cytosol | 4.2.1.0 | peg.1456 | -
rxn12851: Gly-Try ABC transporters | H2O [cytosol] + ATP [cytosol] + Gly-Tyr [extracellular] => ADP [cytosol] + Phosphate [cytosol] + Gly-Tyr [cytosol] | several | 3.A.1.5.- | (peg.1298) or (peg.1706 and peg.1707 and peg.1708 and peg.1709 and peg.1710 and peg.1711 and peg.1712 and peg.1713 and peg.1714) or (peg.674 and peg.675 and peg.676 and peg.677 and peg.678 and peg.679 and peg.681 and peg.682 and peg.683) or (peg.929 and peg.930) | -
rxn00295: UDP-N-acetyl-D-glucosamine 4-epimerase | UDP-N-acetylglucosamine <=> UDP-N-acetyl-D-galactosamine | cytosol | 5.1.3.7 | (peg.1113) or (peg.399) or (peg.487) | -
rxn10013: acyl-CoA dehydrogenase (dodecanoyl-CoA) | NADH + H+ + (2E)-Dodecenoyl-CoA => NAD + Lauroyl-CoA | cytosol | 1.3.99.3 | peg.354 | -
rxn10324: isohexadecanoyl-lipoteichoic acid synthesis (n=24), unlinked, D-alanine substituted | 24 ATP + 24 D-Alanine + Isohexadecanoyllipoteichoic acid (n=24), linked, unsubstituted => 24 PPi + 24 AMP + Isohexadecanoyllipoteichoic acid (n=24), linked, D-alanine substituted | cytosol | - | peg.985 | -
rxn00368: UTP:cytidine 5'-phosphotransferase | UTP + Cytidine <=> UDP + CMP | cytosol | 2.7.1.48 | peg.1648 | -
rxn05543: Dipeptide transport via ABC system (ala-his) | H2O [cytosol] + ATP [cytosol] + Ala-His [extracellular] => ADP [cytosol] + Phosphate [cytosol] + H+ [cytosol] + Ala-His [cytosol] | several | 3.6.3.23, 3.A.1.5.- | (peg.1298) or (peg.1706 and peg.1707 and peg.1708 and peg.1709 and peg.1710 and peg.1711 and peg.1712 and peg.1713 and peg.1714) or (peg.674 and peg.675 and peg.676 and peg.677 and peg.678 and peg.679 and peg.681 and peg.682 and peg.683) or (peg.929 and peg.930) | -
rxn10473: chlorideion transport out via diffusion | Cl- [extracellular] <=> Cl- [cytosol] | several | - | peg.770 | -
rxn10317: myristoyl-lipoteichoic acid synthesis (n=24), unlinked, D-alanine substituted | 24 ATP + 24 D-Alanine + Myristoyllipoteichoic acid (n=24), linked, unsubstituted => 24 PPi + 24 AMP + 2 H+ + Myristoyllipoteichoic acid (n=24), linked, D-alanine substituted | cytosol | - | peg.985 | -
rxn05237: Cysteine uptake | H2O [cytosol] + ATP [cytosol] + L-Cysteine [extracellular] => ADP [cytosol] + Phosphate [cytosol] + H+ [cytosol] + L-Cysteine [cytosol] | several | 3.6.3.21 | (peg.1903) or (peg.47) or (peg.961) | -
rxn05223: Biotin ABC transporter | H2O [cytosol] + ATP [cytosol] + BIOT [extracellular] => ADP [cytosol] + Phosphate [cytosol] + H+ [cytosol] + BIOT [cytosol] | several | - | (peg.31) or (peg.520) | -